Biotin metabolism in Burkholderia cenocepacia HI2424
Subsystem of AGORA2 Burkholderia cenocepacia HI2424, a genome-scale metabolic model of Burkholderia cenocepacia HI2424, version 2.01. It holds 8 reactions and 14 genes.

1. 8-amino-7-oxononanoate synthase (AOXSr), EC 2.3.1.47
   L-alanine + H+ + Pimeloyl-CoA ⇌ 8-Amino-7-oxononanoate + CO2 + CoA  (cytosol)
   MetaNetX MNXR733

2. adenosylmethionine-8-amino-7-oxononanoate transaminase (AMAOTr), EC 2.6.1.62
   8-Amino-7-oxononanoate + S-Adenosyl-L-methionine ⇌ S-Adenosyl-4-methylthio-2-oxobutanoate + 7,8-Diaminononanoate  (cytosol)
   Genes: 331272.8.3006.peg or 331272.8.3272.peg or 331272.8.4916.peg or 331272.8.6865.peg or 331272.8.6896.peg
   MetaNetX MNXR700

3. dethiobiotin synthase (DBTS), EC 6.3.3.3
   ATP + CO2 + 7,8-Diaminononanoate → ADP + Dethiobiotin + 3 H+ + phosphate  (cytosol)
   Genes: 331272.8.3008.peg
   MetaNetX MNXR1455

4. Biotin synthase (BTS4), EC 2.8.1.6
   S-Adenosyl-L-methionine + Dethiobiotin + Sulfur → Biotin + 5-Deoxyadenosine + H+ + L-methionine  (cytosol)
   Genes: 331272.8.3009.peg
   MetaNetX MNXR81823

5. Biotin-amide amidohydrolase (BAAH)
   Biotin amide + H2O ⇌ Biotin + Ammonium  (cytosol)
   Genes: WP_011549594.1 or BCEN2424_RS09650 or BCEN2424_RS32655

6. biotin-carboxyl-carrier-protein:carbon-dioxide ligase (ADP-forming) (BTNCLi)
   Holocarboxylase (biotin covalent bound to Lys residue of apoC) + ATP + Bicarbonate → ADP + Carboxybiotin-carboxyl-carrier protein + H+ + phosphate  (cytosol)
   Genes: (BCEN2424_RS03010 and unknown genes and BCEN2424_RS03005) or WP_011546105.1

7. Biotinidase (Biotin) (BTND1), EC 3.5.1.12
   Biocytin + H2O → Biotin + L-lysine  (cytosol)
   Genes: BCEN2424_RS32655 or WP_011549594.1 or BCEN2424_RS09650
   MetaNetX MNXR96331

8. Malonyl-CoA methyltransferase BioC (MALCOAMT), EC 2.1.1.197
   S-Adenosyl-L-methionine + Malonyl-CoA → S-Adenosyl-L-homocysteine + Malonyl-CoA methyl ester  (cytosol)
   Genes: 331272.8.2913_2.peg

Genes: 331272.8.3006.peg, 331272.8.3272.peg, 331272.8.4916.peg, 331272.8.6865.peg, 331272.8.6896.peg, WP_011549594.1, BCEN2424_RS09650, BCEN2424_RS32655, BCEN2424_RS03010, BCEN2424_RS03005, WP_011546105.1, 331272.8.3009.peg, 331272.8.3008.peg, 331272.8.2913_2.peg